Path2Models BMID000000140874: Fructose and mannose metabolism
Organism: Streptococcus pyogenes serotype M49 (strain NZ131)
15 reactions and 20 genes.
The model assigns no subsystems; reactions are grouped by the KEGG pathway of their KEGG reaction, so a group may be only a fragment of its pathway. Arrows are two-way because the pipeline did not curate directions.

reaction | equation | compartment | EC | gene rule | PMID
MNXR2184_i: D-fructose-1,6-bisphosphate D-glyceraldehyde-3-phosphate-lyase (glycerone-phosphate-forming) | D-fructofuranose 1,6-bisphosphate(4-) <=> D-glyceraldehyde 3-phosphate + glycerone phosphate | intracellular | 4.1.2.13 | Spy49_1559c or MetaCyc_GC4Q_1714_MONOMER | -
MNXR5115_i: D-glyceraldehyde-3-phosphate aldose-ketose-isomerase | glycerone phosphate <=> D-glyceraldehyde 3-phosphate | intracellular | 5.3.1.1 | Spy49_0516 or MetaCyc_GC4Q_718_MONOMER | -
MNXR2185_i: D-Fructose 1-phosphate D-glyceraldehyde-3-phosphate-lyase | D-glyceraldehyde + glycerone phosphate <=> D-fructofuranose 1-phosphate(2-) | intracellular | 4.1.2.13 | Spy49_1559c or MetaCyc_GC4Q_1714_MONOMER | -
MNXR59461_i: Protein-N(pai)-phosphohistidine:sugar N(pai)-phosphotransferase | 2 H(+) + Protein histidine + D-fructofuranose 1-phosphate(2-) <=> beta-D-fructofuranose + Protein N(pi)-phospho-L-histidine | intracellular | 2.7.1.69 | Spy49_0674 | -
MNXR15097_i: Protein-N(pai)-phosphohistidine:sugar N(pai)-phosphotransferase | 2 H(+) + D-mannopyranose 6-phosphate(2-) + Protein histidine <=> D-mannopyranose + Protein N(pi)-phospho-L-histidine | intracellular | 2.7.1.69 | Spy49_0833 or Spy49_0834 or Spy49_0835 or Spy49_0836 or Spy49_1354 or Spy49_1355 or Spy49_1356 | -
MNXR2949_i: ATP:D-mannose 6-phosphotransferase | H(+) + D-mannopyranose 6-phosphate(2-) + ADP <=> D-mannopyranose + ATP | intracellular | 2.7.1.1, 2.7.1.7 | Spy49_0833 or Spy49_0834 or Spy49_0835 or Spy49_0836 or Spy49_1354 or Spy49_1355 or Spy49_1356 | -
MNXR35952_i: ATP:D-fructose 6-phosphotransferase | H(+) + ADP + beta-D-fructofuranose 6-phosphate(2-) <=> beta-D-fructofuranose + ATP | intracellular | 2.7.1.1, 2.7.1.4 | Spy49_1413c or MetaCyc_GC4Q_1582_MONOMER | -
MNXR20480_i: ATP:D-fructose 1-phosphotransferase | H(+) + ADP + D-fructofuranose 1-phosphate(2-) <=> beta-D-fructofuranose + ATP | intracellular | 2.7.1.3 | Spy49_0674 | -
MNXR2301_i: ATP:D-fructose-1-phosphate 6-phosphotransferase | H(+) + D-fructofuranose 1,6-bisphosphate(4-) + ADP <=> ATP + D-fructofuranose 1-phosphate(2-) | intracellular | 2.7.1.56 | Spy49_0673 | -
MNXR39694_i: ATP:D-fructose-6-phosphate 1-phosphotransferase | H(+) + D-fructofuranose 1,6-bisphosphate(4-) + ADP <=> ATP + beta-D-fructofuranose 6-phosphate(2-) | intracellular | 2.7.1.11 | Spy49_1018c or MetaCyc_GC4Q_1199_MONOMER | -
MNXR35641_i: D-mannose-6-phosphate aldose-ketose-isomerase | beta-D-fructofuranose 6-phosphate(2-) <=> D-mannopyranose 6-phosphate(2-) | intracellular | 5.3.1.8 | Spy49_1412c or MetaCyc_GC4Q_1581_MONOMER | -
MNXR4351_i: D-mannose 6-phosphate 1,6-phosphomutase | alpha-D-mannose 1-phosphate(2-) <=> D-mannopyranose 6-phosphate(2-) | intracellular | 5.4.2.8 | MetaCyc_GC4Q_1329_MONOMER | -
MNXR39683_i: D-Fructose-1,6-bisphosphate 1-phosphohydrolase | H2O + D-fructofuranose 1,6-bisphosphate(4-) <=> beta-D-fructofuranose 6-phosphate(2-) + phosphate | intracellular | 3.1.3.11 | Spy49_1018c | -
MNXR39690_i: diphosphate:D-fructose-6-phosphate 1-phosphotransferase | H(+) + D-fructofuranose 1,6-bisphosphate(4-) + phosphate <=> diphosphate(3-) + beta-D-fructofuranose 6-phosphate(2-) | intracellular | 2.7.1.90 | Spy49_1018c | -
MNXR3412_i: GTP:alpha-D-mannose-1-phosphate guanylyltransferase | H(+) + GTP + alpha-D-mannose 1-phosphate(2-) <=> diphosphate(3-) + GDP-alpha-D-mannose | intracellular | 2.7.7.13 | - | -

Genes: Spy49_1559c, MetaCyc_GC4Q_1714_MONOMER, Spy49_0516, MetaCyc_GC4Q_718_MONOMER, Spy49_1018c, MetaCyc_GC4Q_1199_MONOMER, Spy49_0674, Spy49_0833, Spy49_0834, Spy49_0835, Spy49_0836, Spy49_1354, Spy49_1355, Spy49_1356, Spy49_1413c, MetaCyc_GC4Q_1582_MONOMER, Spy49_1412c, MetaCyc_GC4Q_1581_MONOMER, Spy49_0673, MetaCyc_GC4Q_1329_MONOMER